# Biosynthesis of cofactors - Stutzerimonas kunmingensis (part 2 of 2)
KEGG pathway pkg01240
Organism: Stutzerimonas kunmingensis (Prokaryotes > Bacteria > other Gammaproteobacteria > Stutzerimonas)
Projected from a reference pathway through KEGG orthologs, so not all of it need apply to this organism.

## Pyrimidine ribonucleotide biosynthesis, UMP => UDP/UTP,CDP/CTP (module M00052, complete in this genome)
3. UTP => CTP. ATP + UTP + Ammonia <=> ADP + Orthophosphate + CTP (R00571, EC 6.3.4.2). Catalysed by CTP synthase: LW136_08690. Alternatively: ATP + UTP + L-Glutamine + H2O <=> ADP + Orthophosphate + CTP + L-Glutamate (R00573, EC 6.3.4.2). Catalysed by CTP synthase: LW136_08690.
4. CTP <=> CDP. ATP + CDP <=> ADP + CTP (R00570, EC 2.7.4.6). Catalysed by nucleoside-diphosphate kinase: ndk.

## NAD biosynthesis, aspartate => quinolinate => NAD (module M00115, complete in this genome)
1. L-Aspartate => Iminoaspartate. L-Aspartate + Oxygen <=> Iminoaspartate + Hydrogen peroxide (R00481, EC 1.4.3.16). Catalysed by L-aspartate oxidase: nadB (LW136_06925).
2. Iminoaspartate => Quinolinate. Quinolinate + 2 H2O + Orthophosphate <=> Iminoaspartate + Glycerone phosphate (R04292, EC 2.5.1.72). Catalysed by quinolinate synthase: nadA (LW136_15640).
3. Quinolinate => Nicotinate D-ribonucleotide. Nicotinate D-ribonucleotide + Diphosphate + CO2 <=> Quinolinate + 5-Phospho-alpha-D-ribose 1-diphosphate (R03348, EC 2.4.2.19). Catalysed by nicotinate-nucleotide pyrophosphorylase (carboxylating): nadC (LW136_03145).
4. Nicotinate D-ribonucleotide => Deamino-NAD+. ATP + Nicotinate D-ribonucleotide <=> Diphosphate + Deamino-NAD+ (R03005, EC 2.7.7.18). Catalysed by nicotinate-nucleotide adenylyltransferase: nadD (LW136_02465).
5. Deamino-NAD+ => NAD+. ATP + Deamino-NAD+ + Ammonia <=> AMP + Diphosphate + NAD+ (R00189, EC 6.3.1.5). Catalysed by NAD+ synthase: nadE (LW136_10345).

## Pantothenate biosynthesis, valine/L-aspartate => pantothenate (module M00119, complete in this genome)
1. L-Valine <=> 3-Methyl-2-oxobutanoic acid. L-Valine + 2-Oxoglutarate <=> 3-Methyl-2-oxobutanoic acid + L-Glutamate (R01214, EC 2.6.1.42). Catalysed by branched-chain amino acid aminotransferase: ilvE (LW136_02175).
2. 3-Methyl-2-oxobutanoic acid => 2-Dehydropantoate. 5,10-Methylenetetrahydrofolate + 3-Methyl-2-oxobutanoic acid + H2O <=> Tetrahydrofolate + 2-Dehydropantoate (R01226, EC 2.1.2.11). Catalysed by 3-methyl-2-oxobutanoate hydroxymethyltransferase: panB (LW136_04770).
3. 2-Dehydropantoate => (R)-Pantoate. (R)-Pantoate + NADP+ <=> 2-Dehydropantoate + NADPH + H+ (R02472, EC 1.1.1.169). Catalysed by 2-dehydropantoate 2-reductase: LW136_05450, LW136_11345.
4. New starting compound: L-Aspartate => beta-Alanine. L-Aspartate <=> beta-Alanine + CO2 (R00489, EC 4.1.1.11). Catalysed by aspartate 1-decarboxylase: LW136_04760.
5. (R)-Pantoate + beta-Alanine => Pantothenate. ATP + (R)-Pantoate + beta-Alanine <=> AMP + Diphosphate + Pantothenate (R02473, EC 6.3.2.1). Catalysed by pantoate--beta-alanine ligase: panC (LW136_04765).

## Coenzyme A biosynthesis, pantothenate => CoA (module M00120, complete in this genome)
1. Pantothenate => D-4'-Phosphopantothenate. ATP + Pantothenate <=> ADP + D-4'-Phosphopantothenate (R03018, EC 2.7.1.33). Catalysed by type III pantothenate kinase: LW136_18885.
2. D-4'-Phosphopantothenate => (R)-4'-Phosphopantothenoyl-L-cysteine. CTP + D-4'-Phosphopantothenate + L-Cysteine <=> CMP + Diphosphate + (R)-4'-Phosphopantothenoyl-L-cysteine (R04231, EC 6.3.2.5). Catalysed by phosphopantothenoylcysteine decarboxylase / phosphopantothenate---cysteine ligase: coaBC (LW136_19890).
3. (R)-4'-Phosphopantothenoyl-L-cysteine => Pantetheine 4'-phosphate. (R)-4'-Phosphopantothenoyl-L-cysteine <=> Pantetheine 4'-phosphate + CO2 (R03269, EC 4.1.1.36). Catalysed by phosphopantothenoylcysteine decarboxylase / phosphopantothenate---cysteine ligase: coaBC.
4. Pantetheine 4'-phosphate => Dephospho-CoA. ATP + Pantetheine 4'-phosphate <=> Diphosphate + Dephospho-CoA (R03035, EC 2.7.7.3). Catalysed by pantetheine-phosphate adenylyltransferase: coaD (LW136_01295).
5. Dephospho-CoA => CoA. ATP + Dephospho-CoA <=> ADP + CoA (R00130, EC 2.7.1.24). Catalysed by dephospho-CoA kinase: coaE (LW136_16990).

## Biotin biosynthesis, pimeloyl-ACP/CoA => biotin (module M00123, complete in this genome)
1. Pimeloyl-[acyl-carrier protein] => 8-Amino-7-oxononanoate. Pimeloyl-[acyl-carrier protein] + L-Alanine <=> 8-Amino-7-oxononanoate + Acyl-carrier protein + CO2 (R10124, EC 2.3.1.47). Catalysed by 8-amino-7-oxononanoate synthase: bioF (LW136_02105).
2. New starting compound: Pimeloyl-CoA => 8-Amino-7-oxononanoate. Pimeloyl-CoA + L-Alanine <=> 8-Amino-7-oxononanoate + CoA + CO2 (R03210, EC 2.3.1.47). Catalysed by 8-amino-7-oxononanoate synthase: bioF.
3. 8-Amino-7-oxononanoate => 7,8-Diaminononanoate. S-Adenosyl-L-methionine + 8-Amino-7-oxononanoate <=> S-Adenosyl-4-methylthio-2-oxobutanoate + 7,8-Diaminononanoate (R03231, EC 2.6.1.62). Catalysed by adenosylmethionine---8-amino-7-oxononanoate aminotransferase: LW136_01565.
4. 7,8-Diaminononanoate => Dethiobiotin. ATP + 7,8-Diaminononanoate + CO2 <=> ADP + Orthophosphate + Dethiobiotin (R03182, EC 6.3.3.3). Catalysed by dethiobiotin synthetase: bioD (LW136_02120).
5. Dethiobiotin => Biotin. Dethiobiotin + Sulfur donor + 2 S-Adenosyl-L-methionine + 2 e- + 2 H+ <=> Biotin + 2 L-Methionine + 2 5'-Deoxyadenosine (R01078, EC 2.8.1.6). Catalysed by biotin synthase: bioB (LW136_02100).

## Molybdenum cofactor biosynthesis, GTP => molybdenum cofactor (module M00880, complete in this genome)
1. GTP => (8S)-3',8-Cyclo-7,8-dihydroguanosine 5'-triphosphate. GTP + S-Adenosyl-L-methionine + Reduced acceptor <=> (8S)-3',8-Cyclo-7,8-dihydroguanosine 5'-triphosphate + 5'-Deoxyadenosine + L-Methionine + Acceptor (R09394, EC 4.1.99.22). Catalysed by GTP 3',8-cyclase: moaA (LW136_10470), moaA (LW136_18170).
2. (8S)-3',8-Cyclo-7,8-dihydroguanosine 5'-triphosphate => Precursor Z. (8S)-3',8-Cyclo-7,8-dihydroguanosine 5'-triphosphate + H2O <=> Precursor Z + Diphosphate (R11372, EC 4.6.1.17). Catalysed by cyclic pyranopterin monophosphate synthase: moaC (LW136_16430).
3. Precursor Z => Molybdopterin. Precursor Z + 2 Thiocarboxy-[sulfur-carrier protein] <=> Molybdopterin + 2 Sulfur-carrier protein (R09395, EC 2.8.1.12). Catalysed by molybdopterin synthase catalytic subunit: moaE (LW136_16420).
4. Molybdopterin => Adenylated molybdopterin. ATP + Molybdopterin <=> Diphosphate + Adenylated molybdopterin (R09726, EC 2.7.7.75). Catalysed by molybdopterin adenylyltransferase: moaB (LW136_18165).
5. Adenylated molybdopterin => Molybdoenzyme molybdenum cofactor. Adenylated molybdopterin + Molybdate <=> Molybdoenzyme molybdenum cofactor + AMP + H2O (R09735, EC 2.10.1.1). Catalysed by molybdopterin molybdotransferase: LW136_18160.

## Adenine ribonucleotide biosynthesis, IMP => ADP,ATP (module M00049, complete in this genome)
1. IMP => N6-(1,2-Dicarboxyethyl)-AMP. GTP + IMP + L-Aspartate <=> GDP + Orthophosphate + N6-(1,2-Dicarboxyethyl)-AMP (R01135, EC 6.3.4.4). Catalysed by adenylosuccinate synthase: LW136_02995.
2. N6-(1,2-Dicarboxyethyl)-AMP => AMP. N6-(1,2-Dicarboxyethyl)-AMP <=> Fumarate + AMP (R01083, EC 4.3.2.2). Catalysed by adenylosuccinate lyase: purB (LW136_12885).
3. AMP => ADP. ATP + AMP <=> 2 ADP (R00127, EC 2.7.4.3). Catalysed by adenylate kinase: adk (LW136_15395).
4. ADP => ATP. ATP + NDP <=> ADP + Nucleoside triphosphate (R00331, EC 2.7.4.6). Catalysed by nucleoside-diphosphate kinase: ndk.

## Lipoic acid biosynthesis, plants and bacteria, octanoyl-ACP => dihydrolipoyl-E2/H (module M00881, complete in this genome)
1. Octanoyl-[acp] => [Lipoyl-carrier protein E2]-N6-octanoyl-L-lysine. Octanoyl-[acp] + Lipoyl-carrier protein E2 <=> [Lipoyl-carrier protein E2]-N6-octanoyl-L-lysine + Acyl-carrier protein (R12427, EC 2.3.1.181). Catalysed by lipoyl(octanoyl) transferase: lipB (LW136_02510).
2. [Lipoyl-carrier protein E2]-N6-octanoyl-L-lysine => Enzyme N6-(dihydrolipoyl)lysine. [Lipoyl-carrier protein E2]-N6-octanoyl-L-lysine + [Fe-S] cluster scaffold protein carrying a [4Fe-4S]2+ cluster + 2 S-Adenosyl-L-methionine + 2 Reduced [2Fe-2S] ferredoxin + 8 H+ <=> Enzyme N6-(dihydrolipoyl)lysine + [Fe-S] cluster scaffold protein + 2 Hydrogen sulfide + 4 Fe2+ + 2 L-Methionine + 2 5'-Deoxyadenosine + 2 Oxidized [2Fe-2S] ferredoxin (R12423, EC 2.8.1.8). Catalysed by lipoyl synthase: lipA (LW136_02515).
3. From the substrate of step 1: Octanoyl-[acp] => [Glycine cleavage system H]-N6-octanoyl-L-lysine. Octanoyl-[acp] + Glycine cleavage system H <=> [Glycine cleavage system H]-N6-octanoyl-L-lysine + Acyl-carrier protein (R12428, EC 2.3.1.181). Catalysed by lipoyl(octanoyl) transferase: lipB.
4. [Glycine cleavage system H]-N6-octanoyl-L-lysine => Dihydrolipoylprotein. [Glycine cleavage system H]-N6-octanoyl-L-lysine + [Fe-S] cluster scaffold protein carrying a [4Fe-4S]2+ cluster + 2 S-Adenosyl-L-methionine + 2 Reduced [2Fe-2S] ferredoxin + 8 H+ <=> Dihydrolipoylprotein + [Fe-S] cluster scaffold protein + 2 Hydrogen sulfide + 4 Fe2+ + 2 L-Methionine + 2 5'-Deoxyadenosine + 2 Oxidized [2Fe-2S] ferredoxin (R12424, EC 2.8.1.8). Catalysed by lipoyl synthase: lipA.

## Glutathione biosynthesis, glutamate => glutathione (module M00118, complete in this genome)
1. L-Glutamate => gamma-L-Glutamyl-L-cysteine. ATP + L-Glutamate + L-Cysteine <=> ADP + Orthophosphate + gamma-L-Glutamyl-L-cysteine (R00894, EC 6.3.2.2). Catalysed by glutamate---cysteine ligase: gshA (LW136_20835).
2. gamma-L-Glutamyl-L-cysteine => Glutathione. ATP + gamma-L-Glutamyl-L-cysteine + Glycine <=> ADP + Orthophosphate + Glutathione (R00497, EC 6.3.2.3). Catalysed by glutathione synthase: gshB (LW136_01515).

## Thiamine biosynthesis, prokaryotes, AIR (+ DXP/glycine) => TMP/TPP (module M00895, partly present)
1. Sulfur-carrier protein => Adenylyl-[sulfur-carrier protein]. Reaction R07459. No gene is listed for this step.
2. Adenylyl-[sulfur-carrier protein] => Thiocarboxy-[sulfur-carrier protein]. [Enzyme]-S-sulfanylcysteine + Adenylyl-[sulfur-carrier protein] + Reduced acceptor <=> AMP + Thiocarboxy-[sulfur-carrier protein] + [Enzyme]-cysteine + Acceptor (R07461, EC 2.8.1.4). Catalysed by tRNA uracil 4-sulfurtransferase: thiI (LW136_20485).
3. New starting compound: Glycine => Iminoglycine. Glycine + Oxygen <=> Iminoglycine + Hydrogen peroxide (R07463, EC 1.4.3.19). Catalysed by glycine oxidase: thiO (LW136_17410).
4. 1-Deoxy-D-xylulose 5-phosphate + Iminoglycine + Thiocarboxy-[sulfur-carrier protein] => 2-[(2R,5Z)-2-Carboxy-4-methylthiazol-5(2H)-ylidene]ethyl phosphate. 1-Deoxy-D-xylulose 5-phosphate + Iminoglycine + Thiocarboxy-[sulfur-carrier protein] <=> 2-[(2R,5Z)-2-Carboxy-4-methylthiazol-5(2H)-ylidene]ethyl phosphate + Sulfur-carrier protein + 2 H2O (R10247, EC 2.8.1.10). Catalysed by thiazole synthase: LW136_01390.
5. 2-[(2R,5Z)-2-Carboxy-4-methylthiazol-5(2H)-ylidene]ethyl phosphate => 2-(2-Carboxy-4-methylthiazol-5-yl)ethyl phosphate. Reaction R09977. No gene is listed for this step.
6. New starting compound: Aminoimidazole ribotide => 4-Amino-2-methyl-5-(phosphooxymethyl)pyrimidine. Aminoimidazole ribotide + S-Adenosyl-L-methionine <=> 4-Amino-2-methyl-5-(phosphooxymethyl)pyrimidine + 5'-Deoxyadenosine + L-Methionine + Formate + CO (R03472, EC 4.1.99.17). Catalysed by phosphomethylpyrimidine synthase: thiC (LW136_02295).
7. 4-Amino-2-methyl-5-(phosphooxymethyl)pyrimidine => 4-Amino-5-hydroxymethyl-2-methylpyrimidine diphosphate. ATP + 4-Amino-2-methyl-5-(phosphooxymethyl)pyrimidine <=> ADP + 4-Amino-5-hydroxymethyl-2-methylpyrimidine diphosphate (R04509, EC 2.7.4.7). Catalysed by hydroxymethylpyrimidine/phosphomethylpyrimidine kinase: LW136_02605.
8. 4-Amino-5-hydroxymethyl-2-methylpyrimidine diphosphate + 2-(2-Carboxy-4-methylthiazol-5-yl)ethyl phosphate => Thiamin monophosphate. 4-Amino-5-hydroxymethyl-2-methylpyrimidine diphosphate + 2-(2-Carboxy-4-methylthiazol-5-yl)ethyl phosphate <=> Thiamin monophosphate + Diphosphate + CO2 (R10712, EC 2.5.1.3). Catalysed by thiamine-phosphate pyrophosphorylase: thiE (LW136_02600).
9. Thiamin monophosphate => Thiamin diphosphate. ATP + Thiamin monophosphate <=> ADP + Thiamin diphosphate (R00617, EC 2.7.4.16). Catalysed by thiamine-monophosphate kinase: thiL (LW136_18480).

## De novo pyrimidine biosynthesis, glutamine (+ PRPP) => UMP (module M00051, partly present)
1. L-Glutamine => Carbamoyl phosphate. 2 ATP + L-Glutamine + HCO3- + H2O <=> 2 ADP + Orthophosphate + L-Glutamate + Carbamoyl phosphate (R00575, EC 6.3.5.5). Catalysed by carbamoyl-phosphate synthase large subunit: carB (LW136_04635); carbamoyl-phosphate synthase small subunit: carA (LW136_04630).
2. Carbamoyl phosphate => N-Carbamoyl-L-aspartate. Carbamoyl phosphate + L-Aspartate <=> Orthophosphate + N-Carbamoyl-L-aspartate (R01397, EC 2.1.3.2). Catalysed by aspartate carbamoyltransferase catalytic subunit: LW136_01490.
3. N-Carbamoyl-L-aspartate => (S)-Dihydroorotate. (S)-Dihydroorotate + H2O <=> N-Carbamoyl-L-aspartate (R01993, EC 3.5.2.3). Catalysed by dihydroorotase: LW136_01485, pyrC (LW136_16275).
4. (S)-Dihydroorotate => Orotate. (S)-Dihydroorotate + Quinone <=> Orotate + Hydroquinone (R01868, EC 1.3.5.2). Catalysed by dihydroorotate dehydrogenase: LW136_11680, LW136_13455.
5. Orotate + 5-Phospho-alpha-D-ribose 1-diphosphate => Orotidine 5'-phosphate. Orotidine 5'-phosphate + Diphosphate <=> Orotate + 5-Phospho-alpha-D-ribose 1-diphosphate (R01870, EC 2.4.2.10). Catalysed by orotate phosphoribosyltransferase: pyrE (LW136_19920).
6. Orotidine 5'-phosphate => UMP. Orotidine 5'-phosphate <=> UMP + CO2 (R00965, EC 4.1.1.23). Catalysed by orotidine-5'-phosphate decarboxylase: pyrF (LW136_14605).

## C1-unit interconversion, prokaryotes (module M00140, partly present)
1. Tetrahydrofolate => 5,10-Methylenetetrahydrofolate. 5,10-Methylenetetrahydrofolate + Glycine + H2O <=> Tetrahydrofolate + L-Serine (R00945, EC 2.1.2.1). Catalysed by glycine hydroxymethyltransferase: LW136_17590.
2. 5,10-Methylenetetrahydrofolate <=> 5,10-Methenyltetrahydrofolate. 5,10-Methylenetetrahydrofolate + NADP+ <=> 5,10-Methenyltetrahydrofolate + NADPH (R01220, EC 1.5.1.5). Catalysed by methylenetetrahydrofolate dehydrogenase (NADP+) / methenyltetrahydrofolate cyclohydrolase: folD (LW136_11495), folD (LW136_17800).
3. 5,10-Methenyltetrahydrofolate <=> 10-Formyltetrahydrofolate. 5,10-Methenyltetrahydrofolate + H2O <=> 10-Formyltetrahydrofolate + H+ (R01655, EC 3.5.4.9). Catalysed by methylenetetrahydrofolate dehydrogenase (NADP+) / methenyltetrahydrofolate cyclohydrolase: folD.
4. 10-Formyltetrahydrofolate => Tetrahydrofolate. Reaction R00943. No gene is listed for this step.

## Further reactions
- Cobyrinate => Cob(II)yrinate a,c diamide. Cobyrinate + 2 L-Glutamine + 2 ATP + 2 H2O <=> Cob(II)yrinate a,c diamide + 2 L-Glutamate + 2 ADP + 2 Orthophosphate (R05815, EC 6.3.5.11). Catalysed by cobyrinic acid a,c-diamide synthase: LW136_07665.
- 1,4-Dihydroxy-2-naphthoyl-CoA => 1,4-Dihydroxy-2-naphthoate. 1,4-Dihydroxy-2-naphthoyl-CoA + H2O <=> 1,4-Dihydroxy-2-naphthoate + CoA (R07262, EC 3.1.2.28). Catalysed by 1,4-dihydroxy-2-naphthoyl-CoA hydrolase: LW136_10660.
- Hydrogenobyrinate => Hydrogenobyrinate a,c diamide. Hydrogenobyrinate + 2 L-Glutamine + 2 ATP + 2 H2O <=> Hydrogenobyrinate a,c diamide + 2 Orthophosphate + 2 L-Glutamate + 2 ADP (R05224, EC 6.3.5.9). Catalysed by cobyrinic acid a,c-diamide synthase: LW136_07665.
- 1,4-Dihydroxy-2-naphthoate + all-trans-Polyprenyl diphosphate => Demethylmenaquinol. all-trans-Polyprenyl diphosphate + 1,4-Dihydroxy-2-naphthoate <=> Demethylmenaquinol + Diphosphate + CO2 (R10757, EC 2.5.1.74). Catalysed by 1,4-dihydroxy-2-naphthoate polyprenyltransferase: LW136_05855.
- Demethylmenaquinol => Menaquinol. Demethylmenaquinol + S-Adenosyl-L-methionine <=> Menaquinol + S-Adenosyl-L-homocysteine (R09736, EC 2.1.1.163). Catalysed by demethylmenaquinone methyltransferase / 2-methoxy-6-polyprenyl-1,4-benzoquinol methylase: ubiE.
- Coproporphyrin III => Fe-coproporphyrin III. Fe-coproporphyrin III + 2 H+ <=> Coproporphyrin III + Fe2+ (R11329, EC 4.99.1.9). Catalysed by protoporphyrin/coproporphyrin ferrochelatase: hemH.
- D-Glucose 1-phosphate => UDP-glucose. UTP + D-Glucose 1-phosphate <=> Diphosphate + UDP-glucose (R00289, EC 2.7.7.9). Catalysed by UTP--glucose-1-phosphate uridylyltransferase: galU (LW136_11925).
- 8-Amino-7-(carboxyamino)nonanoate => Dethiobiotin. 8-Amino-7-(carboxyamino)nonanoate + ATP <=> Dethiobiotin + ADP + Orthophosphate (R12934, EC 6.3.3.3). Catalysed by dethiobiotin synthetase: bioD.
- Siroheme => 12,18-Didecarboxysiroheme. Siroheme <=> 12,18-Didecarboxysiroheme + 2 CO2 (R12000, EC 4.1.1.111). Catalysed by siroheme decarboxylase: LW136_03680, LW136_03685, LW136_03690, LW136_03695.
- Chorismate => 4-Amino-4-deoxychorismate. Chorismate + L-Glutamine <=> 4-Amino-4-deoxychorismate + L-Glutamate (R01716, EC 2.6.1.85). Catalysed by para-aminobenzoate synthetase component I: pabB (LW136_11365).
- 4-Amino-4-deoxychorismate => 4-Aminobenzoate. 4-Amino-4-deoxychorismate <=> 4-Aminobenzoate + Pyruvate (R05553, EC 4.1.3.38). Catalysed by 4-amino-4-deoxychorismate lyase: pabC (LW136_14720).
- Phylloquinone => Phylloquinol. Phylloquinone + NADH + H+ <=> Phylloquinol + NAD+ (R03816, EC 1.6.5.2). Catalysed by NAD(P)H dehydrogenase (quinone): LW136_09060; NAD(P)H dehydrogenase (quinone): wrbA (LW136_10205), wrbA (LW136_15280), wrbA (LW136_15790).
- Heme => Heme O. Heme + H2O + trans,trans-Farnesyl diphosphate <=> Heme O + Diphosphate (R07411, EC 2.5.1.141). Catalysed by heme o synthase: cyoE (LW136_22385).
- Heme O => Heme A. Heme O + H2O + 2 Acceptor <=> Heme A + 2 Reduced acceptor (R07412, EC 1.17.99.9). Catalysed by heme a synthase: LW136_22380.
- GTP => 7,8-Dihydroneopterin 3'-triphosphate. GTP + H2O <=> 7,8-Dihydroneopterin 3'-triphosphate + Formate (R00424, EC 3.5.4.16). Catalysed by GTP cyclohydrolase IA: folE.
- 7,8-Dihydroneopterin 3'-triphosphate => 6-Pyruvoyltetrahydropterin. 7,8-Dihydroneopterin 3'-triphosphate <=> 6-Pyruvoyltetrahydropterin + Triphosphate (R04286, EC 4.2.3.12). Catalysed by 6-pyruvoyltetrahydropterin/6-carboxytetrahydropterin synthase: queD (LW136_12930).
- 4-Methyl-5-(2-phosphooxyethyl)thiazole + 4-Amino-5-hydroxymethyl-2-methylpyrimidine diphosphate => Thiamin monophosphate. 4-Amino-5-hydroxymethyl-2-methylpyrimidine diphosphate + 4-Methyl-5-(2-phosphooxyethyl)thiazole <=> Diphosphate + Thiamin monophosphate (R03223, EC 2.5.1.3). Catalysed by thiamine-phosphate pyrophosphorylase: thiE.
- Menaquinone => Menaquinol. Menaquinone + H+ + NADH <=> Menaquinol + NAD+ (R02964, EC 1.6.5.2). Catalysed by NAD(P)H dehydrogenase (quinone): LW136_09060; NAD(P)H dehydrogenase (quinone): wrbA.
- NAD+ => NADP+. ATP + NAD+ <=> ADP + NADP+ (R00104, EC 2.7.1.23). Catalysed by NAD+ kinase: LW136_13600.
- Dihydrofolate <=> Folate. Dihydrofolate + NAD+ <=> Folate + NADH + H+ (R02235, EC 1.5.1.3). Catalysed by dihydrofolate reductase: LW136_01220.
- Folate => Tetrahydrofolate. Tetrahydrofolate + 2 NAD+ <=> Folate + 2 NADH + 2 H+ (R00937, EC 1.5.1.3). Catalysed by dihydrofolate reductase: LW136_01220.
- Tetrahydrofolate <=> THF-L-glutamate. ATP + Tetrahydrofolate + L-Glutamate <=> ADP + Orthophosphate + THF-L-glutamate (R00942, EC 6.3.2.17). Catalysed by dihydrofolate synthase / folylpolyglutamate synthase: folC.
- Folate => Tetrahydrofolate. Tetrahydrofolate + 2 NADP+ <=> Folate + 2 NADPH + 2 H+ (R00940, EC 1.5.1.3). Catalysed by dihydrofolate reductase: LW136_01220.
- Dihydrofolate <=> Folate. Dihydrofolate + NADP+ <=> Folate + NADPH + H+ (R02236, EC 1.5.1.3). Catalysed by dihydrofolate reductase: LW136_01220.
- 4-Amino-5-hydroxymethyl-2-methylpyrimidine => 4-Amino-2-methyl-5-(phosphooxymethyl)pyrimidine. ATP + 4-Amino-5-hydroxymethyl-2-methylpyrimidine <=> ADP + 4-Amino-2-methyl-5-(phosphooxymethyl)pyrimidine (R03471, EC 2.7.1.49). Catalysed by hydroxymethylpyrimidine/phosphomethylpyrimidine kinase: LW136_02605.
- Enzyme N6-(dihydrolipoyl)lysine <=> Enzyme N6-(lipoyl)lysine. Enzyme N6-(dihydrolipoyl)lysine + NAD+ <=> Enzyme N6-(lipoyl)lysine + NADH + H+ (R07618, EC 1.8.1.4). Catalysed by dihydrolipoyl dehydrogenase: lpdA (LW136_10565).
- Pyridoxal <=> Pyridoxal phosphate. ATP + Pyridoxal <=> ADP + Pyridoxal phosphate (R00174, EC 2.7.1.35). Catalysed by pyridoxine kinase: pdxK (LW136_21190).
- L-Methionine => S-Adenosyl-L-methionine. Orthophosphate + Diphosphate + S-Adenosyl-L-methionine <=> ATP + L-Methionine + H2O (R00177, EC 2.5.1.6). Catalysed by S-adenosylmethionine synthetase: metK (LW136_01650).
- Nicotinate => Nicotinate D-ribonucleotide. Nicotinate D-ribonucleotide + Diphosphate + ADP + Orthophosphate <=> Nicotinate + 5-Phospho-alpha-D-ribose 1-diphosphate + ATP + H2O + H+ (R01724, EC 6.3.4.21). Catalysed by nicotinate phosphoribosyltransferase: pncB (LW136_05605).
- Cob(I)alamin => Cobamide coenzyme. ATP + Cob(I)alamin <=> Triphosphate + Cobamide coenzyme (R01492, EC 2.5.1.17). Catalysed by cob(I)alamin adenosyltransferase: LW136_05440; cob(I)alamin adenosyltransferase: cobO.
- Pyridoxine <=> Pyridoxine phosphate. ATP + Pyridoxine <=> ADP + Pyridoxine phosphate (R01909, EC 2.7.1.35). Catalysed by pyridoxine kinase: pdxK.
- 3-(4-Hydroxyphenyl)pyruvate => Homogentisate. 3-(4-Hydroxyphenyl)pyruvate + Oxygen <=> Homogentisate + CO2 (R02521, EC 1.13.11.27). Catalysed by 4-hydroxyphenylpyruvate dioxygenase: hppD (LW136_18335).
- L-Cysteine => [Enzyme]-S-sulfanylcysteine. [Enzyme]-cysteine + L-Cysteine <=> [Enzyme]-S-sulfanylcysteine + L-Alanine (R07460, EC 2.8.1.7). Catalysed by cysteine desulfurase: LW136_05990.
- Reduced FMN => Dimethylbenzimidazole. Reduced FMN + Oxygen <=> Dimethylbenzimidazole + D-Erythrose 4-phosphate + H2O (R09083, EC 1.13.11.79). Catalysed by 5,6-dimethylbenzimidazole synthase: bluB (LW136_07670).
- 7,8-Dihydrobiopterin => Tetrahydrobiopterin. Tetrahydrobiopterin + NADP+ <=> 7,8-Dihydrobiopterin + NADPH + H+ (R11765, EC 1.5.1.3). Catalysed by dihydrofolate reductase: LW136_01220.
- THF-polyglutamate <=> THF-polyglutamate. ATP + THF-polyglutamate(n) + L-Glutamate <=> ADP + Orthophosphate + THF-polyglutamate(n+1) (R04241, EC 6.3.2.17). Catalysed by dihydrofolate synthase / folylpolyglutamate synthase: folC.

## Other genes on the map
- LW136_15160: SCP2 sterol-binding domain-containing protein [K24843]

## Modules complete in this genome
- Riboflavin biosynthesis, plants and bacteria, GTP => riboflavin/FMN/FAD (M00125)
- Tetrahydrofolate biosynthesis, GTP => THF (M00126)
- Adenine ribonucleotide biosynthesis, IMP => ADP,ATP (M00049)
- Pyrimidine ribonucleotide biosynthesis, UMP => UDP/UTP,CDP/CTP (M00052)
- NAD biosynthesis, aspartate => quinolinate => NAD (M00115)
- Ubiquinone biosynthesis, prokaryotes, chorismate (+ polyprenyl-PP) => ubiquinol (M00117)
- Glutathione biosynthesis, glutamate => glutathione (M00118)
- Pantothenate biosynthesis, valine/L-aspartate => pantothenate (M00119)
- Coenzyme A biosynthesis, pantothenate => CoA (M00120)
- Heme biosynthesis, plants and bacteria, glutamate => heme (M00121)
- Cobalamin biosynthesis, cobyrinate a,c-diamide => cobalamin (M00122)
- Biotin biosynthesis, pimeloyl-ACP/CoA => biotin (M00123)
- Pyridoxal phosphate biosynthesis, erythrose-4P => pyridoxal-P (M00124)
- Pimeloyl-ACP biosynthesis, BioC-BioH pathway, malonyl-ACP => pimeloyl-ACP (M00572)
- Siroheme biosynthesis, glutamyl-tRNA => siroheme (M00846)
- Lipoic acid biosynthesis, plants and bacteria, octanoyl-ACP => dihydrolipoyl-E2/H (M00881)
- Molybdenum cofactor biosynthesis, GTP => molybdenum cofactor (M00880)
- Ubiquinone biosynthesis, O2-independent, prokaryotes, chorismate (+ polyprenyl-PP) => ubiquinol (M00989)
